AGORA2 Streptococcus agalactiae CCUG 24810, a genome-scale metabolic model of Streptococcus agalactiae CCUG 24810: subsystems with one or two reactions

Benzoate degradation
- 2-Hydroxymuconate ⇌ 4-Oxalocrotonate in the cytosol. 4-oxalocrotonate tautomerase (EC 5.3.2.6), encoded by SAG0052_RS121565.
- 2-Carboxy-2,5-dihydro-5-oxofuran-2-acetate + proton → 5-Oxo-4,5-dihydrofuran-2-acetate + Carbon dioxide in the cytosol. 4-carboxymuconolactone decarboxylase (EC 4.1.1.44), encoded by QOR44_RS02390 or SAG0052_RS111565.

Zeatin biosynthesis
- ATP + Dimethylallyl diphosphate + proton ⇌ Isopentenyladenosine-5-triphosphate + Diphosphate in the cytosol. 2-Isopentenyl-diphosphate:ATP delta2-isopentenyltransferase, encoded by WP_000690162.1 or SAG0052_RS119650.
- ADP + Dimethylallyl diphosphate + proton ⇌ Isopnetenyladenosine-5-diphosphate + Diphosphate in the cytosol. 2-Isopentenyl-diphosphate:ADP delta2-isopentenyltransferase, encoded by WP_000690162.1 or SAG0052_RS119650.

Toluene degradation
- (Hydroxymethylphenyl)succinyl-CoA + Nicotinamide adenine dinucleotide ⇌ Benzoylsuccinyl-CoA + proton + Nicotinamide adenine dinucleotide - reduced in the cytosol. (3S)-3-Hydroxyacyl-CoA:NAD+ oxidoreductase, encoded by SAG0052_RS120260.
- 4-Methylmuconolactone ⇌ 3-Methylmuconolactone in the cytosol. 4-Carboxymethyl-4-methylbut-2-en-1,4-olide methylmutase, encoded by WP_001182532.1.

Carbon fixation pathways in prokaryotes
- 3-hydroxypropanoyl-CoA(4-) ⇌ Water + acryloyl-CoA(4-) in the cytosol. 3-Hydroxypropionyl-CoA hydro-lyase, encoded by WP_000667365.1.

Plant polysaccharide degradation
- Apigenin 7-O-beta-D-glucoside + UDP-apiose ⇌ Apigenin 7-O-[beta-D-apiosyl-(1->2)-beta-D-glucoside] + proton + UDP in the cytosol. UDP-apiose:apigenin 7-O-beta-D-glucoside 2-O-beta-D-apiofuranosyltransferase, encoded by SAG0052_RS119800.
- Digalacturonate + Water ⇌ 2 D-Galacturonate in the cytosol. Digalacturonate hydrolase, encoded by SAG0052_RS118255.

N-glycan degradation
- CMP-N-acetyl-beta-neuraminate(2-) + alpha-N-acetylneuraminosyl-(2->3)-beta-D-galactosyl-(1->4)-beta-D-glucosylceramide(1-) ⇌ CMP + GD3 + proton in the cytosol. CMP-N-acetylneuraminate:alpha-N-acetylneuraminyl-2,3-beta-D-galactoside alpha-2,8-N-acetylneuraminyltransferase, encoded by SAG0052_RS115355.
- alpha-N-Acetylneuraminyl-2,3-beta-D-galactosyl-R + CMP-N-acetyl-beta-neuraminate(2-) ⇌ alpha-N-Acetylneuraminyl-2,8-alpha-N-acetylneuraminyl-2,3-beta-D- galactosyl-R + CMP + proton in the cytosol. CMP-N-acetylneuraminate:alpha-N-acetylneuraminyl-2,3-beta-D-galactoside alpha-2,8-N-acetylneuraminyltransferase, encoded by SAG0052_RS115355.

Ascorbate and aldarate metabolism
- L-ascorbate-6-phosphate + Water → 3-keto-L-gulonate-6-phosphate + proton in the cytosol. L-ascorbate 6-phosphate lactonase (EC 3.1.1.-), encoded by SAG0052_RS117900.
- D-Galactarate → 5-Dehydro-4-deoxy-D-glucarate + Water in the cytosol. galactarate dehydratase (EC 4.2.1.42), encoded by SAG0052_RS116550 or SAG0052_RS119595 or WP_000277598.1.

Biotin metabolism
- Holocarboxylase (biotin covalent bound to Lys residue of apoC) + ATP + Bicarbonate → ADP + Carboxybiotin-carboxyl-carrier protein + proton + hydrogenphosphate in the cytosol. biotin-carboxyl-carrier-protein:carbon-dioxide ligase (ADP-forming), encoded by (unknown gene and SAG0052_RS113380 and SAG0052_RS120035 and SAG0052_RS120025) or WP_001084004.1.
- S-Adenosyl-L-methionine + Dethiobiotin + Sulfur → Biotin + 5-Deoxyadenosine + proton + L-methionine in the cytosol. Biotin synthase (EC 2.8.1.6), encoded by 1154808.3.1403.peg.

Atrazine degradation
- Biuret + Water ⇌ Allophanate + Ammonium in the cytosol. biuret amidohydrolase, encoded by def or SAG0052_RS116965 or SAG0052_RS118115 or WP_000594935.1.
- Biuret + Water + proton ⇌ Carbon dioxide + Ammonium + Urea in the cytosol. Biuret amidohydrolase, encoded by def or SAG0052_RS118115 or SAG0052_RS116965 or WP_000594935.1.

C5-branched dibasic acid metabolism
- (3S)-Citryl-CoA ⇌ Acetyl-CoA + proton + Oxaloacetate in the cytosol. (3S)-citryl-CoA oxaloacetate-lyase (acetyl-CoA-forming), encoded by WP_000134312.1 or SAG0052_RS121065.
- 2-Oxobutanoate + Carbon dioxide ⇌ proton + Methyloxaloacetate in the cytosol. methyloxaloacetate carboxy-lyase (2-oxobutanoate-forming), encoded by SAG0052_RS117010 or WP_000348821.1.

Steroid metabolism
- 25(S)-trihydroxycoprostanoyl-CoA + Nicotinamide adenine dinucleotide ⇌ 3a,7a-Dihydroxy-5b-24-oxocholestanoyl-CoA + proton + Nicotinamide adenine dinucleotide - reduced in the cytosol. 3alpha,7alpha,24-trihydroxy-5beta-cholestanoyl-CoA oxidoreductase (NAD), encoded by SAG0052_RS120260.

tRNA Charging
- L-Glutamyl-tRNA(Glu) + proton + Nicotinamide adenine dinucleotide phosphate - reduced → L-Glutamate 1-semialdehyde + Nicotinamide adenine dinucleotide phosphate + tRNA (Glu) in the cytosol. glutamyl-tRNA reductase (EC 1.2.1.70), no gene assigned.
- ATP + L-glutamate + tRNA (Glu) → AMP + L-Glutamyl-tRNA(Glu) + Diphosphate in the cytosol. Glutamyl-tRNA synthetase (EC 6.1.1.17), encoded by SAG0052_RS114060.

Sphingolipid metabolism
- Water + sphingomyelin betaine → choline phosphate(1-) + N-acylsphingosine + proton in the cytosol. Sphingomyelin Phosphodiesterase (EC 3.1.4.12), encoded by WP_000033934.1 or SAG0052_RS118335.

Biosynthesis of siderophore group nonribosomal peptides
- Water + Isochorismate → 2,3-Dihydro-2,3-dihydroxybenzoate + Pyruvate in the cytosol. isochorismatase (EC 3.3.2.1), encoded by WP_000158740.1 or SAG0052_RS120325 or WP_000128173.1.

Lipopolysaccharide biosynthesis
- CTP + 3-Deoxy-D-manno-2-octulosonate → CMP-3-deoxy-D-manno-octulosonate + Diphosphate in the cytosol. 3-deoxy-manno-octulosonate cytidylyltransferase (EC 2.7.7.38), encoded by QOR44_RS09075 or SAG0052_RS118210.
- dTDP-4-dehydro-6-deoxy-L-mannose(2-) + proton + Nicotinamide adenine dinucleotide phosphate - reduced ⇌ dTDP-L-rhamnose + Nicotinamide adenine dinucleotide phosphate in the cytosol. dTDP-4-dehydrorhamnose reductase, reversible (EC 1.1.1.133), encoded by SAG0052_RS116510 or SAG0052_RS116510.

Histone phosphorylation
- Protein serine ⇌ [Protein]-D-serine in the cytosol. [Protein]-L-serine epimerase, encoded by SAG0052_RS120600 or WP_000378349.1.
- ATP + Protein histidine → ADP + proton + Protein N-pros-phosphohistidine in the cytosol. ATP:protein-L-histidine N(pi)-phosphotransferase, encoded by WP_000047534.1 or SAG0052_RS121045.

Limonene and pinene degradation
- cis-2-Methyl-5-isopropylhexa-2,5-dienal + Water + Nicotinamide adenine dinucleotide ⇌ cis-2-Methyl-5-isopropylhexa-2,5-dienoic acid + 2 proton + Nicotinamide adenine dinucleotide - reduced in the cytosol. cis-2-Methyl-5-isopropylhexa-2,5-dienal dehydrogenase, encoded by SAG0052_RS119520 or WP_000542446.1.
- Water + Nicotinamide adenine dinucleotide + trans-2-Methyl-5-isopropylhexa-2,5-dienal ⇌ 2 proton + Nicotinamide adenine dinucleotide - reduced + trans-2-Methyl-5-isopropylhexa-2,5-dienoic acid in the cytosol. trans-2-Methyl-5-isopropylhexa-2,5-dienal dehydrogenase, encoded by SAG0052_RS119520 or WP_000542446.1.

Primary amine metabolism
- Water + N-Methyl-2-oxoglutaramate ⇌ 2-Oxoglutarate + methylammonium in the cytosol. N-Methyl-2-oxoglutaramate methylamidohydrolase, encoded by WP_001875682.1 or WP_000134095.1 or WP_000392202.1 or WP_000231326.1 or WP_000511832.1 or WP_000824615.1.

Citric acid cycle
- ITP(3-) + Oxaloacetate → Carbon dioxide + IDP(3-) + Phosphoenolpyruvate in the cytosol. ITP oxaloacetate carboxy lyase adding ITP phosphoenolpyruvate forming, irreversible, encoded by SAG0052_RS119575 or WP_000595814.1.

Unassigned
- proton + Oxaloacetate → Carbon dioxide + Pyruvate in the cytosol. Oxaloacetate Decarboxylase (EC 1.1.1.38, 1.1.1.40, 4.1.1.-, 4.1.1.3), encoded by SAG0052_RS117010 or WP_000348821.1.
- ATP + D-glycerate → 3-Phospho-D-glycerate + ADP + proton in the cytosol. ATP:(R)-Glycerate 3-Phosphotransferase Ec:2.7.1.31, encoded by SAG0052_RS0111410 or SAG0052_RS113200 or SAG0052_RS119425 or SAG0052_RS118540 or WP_000869908.1.

Cyanoamino acid metabolism
- (Z)-Phenylacetaldehyde oxime ⇌ Benzyl cyanide + Water in the cytosol. (Z)-phenylacetaldehyde-oxime hydro-lyase, encoded by WP_000625941.1 or WP_000369172.1 or SAG0052_RS120205.

Oxidative phosphorylation
- Water + Diphosphate → proton + 2 hydrogenphosphate in the cytosol. Inorganic Diphosphatase (EC 3.6.1.1), encoded by QOR44_RS06870 or SAG0052_RS116645.

Lipoate metabolism
- ATP + Lipoate ⇌ lipoyl-AMP(1-) + Diphosphate in the cytosol. RE1944 (EC 2.3.1.65), encoded by SAG0052_RS113630 or SAG0052_RS119535.

Selenoamino acid metabolism
- Water + Se-Adenosylselenohomocysteine → Adenosine + Selenohomocysteine in the cytosol. Se-Adenosylselenohomocysteine Hydrolase (EC 3.3.1.1), encoded by SAG0052_RS120325 or WP_000128173.1 or WP_000158740.1.
- ATP + proton + selenate → Adenylylselenate + Diphosphate in the cytosol. Selenate Adenylyltransferase (EC 2.7.7.4), encoded by WP_000802347.1.

ROS detoxification
- 2 proton + 2 superoxide → Hydrogen peroxide + O2 in the cytosol. Superoxide Dismutase (EC 1.15.1.1), encoded by SAG0052_RS113175.
- Hydrogen peroxide + Reduced thioredoxin → 2 Water + Oxidized thioredoxin in the cytosol. hydrogen peroxide reductase (thioredoxin) (EC 1.11.1.7), encoded by SAG0052_RS111710.

Taurine and hypotaurine metabolism
- Water + Hypotaurine + Nicotinamide adenine dinucleotide ⇌ proton + Nicotinamide adenine dinucleotide - reduced + Taurine in the cytosol. Hypotaurine:NAD+ Oxidoreductase, encoded by WP_000043884.1.
- L-arginine + Taurine ⇌ Ornithine + Taurocyamine in the cytosol. L-arginine:taurine amidinotransferase, encoded by SAG0052_RS117945 or fsa or SAG0052_RS119070.

Others
- ATP + Dephospho-CoA + proton ⇌ Adenine + 2-(5-triphosphoribosyl)-3-dephospho-CoA in the cytosol. triphosphoribosyl-dephospho-CoA synthase, encoded by SAG0052_RS116810 or SAG0052_RS120670 or WP_000156043.1 or upp or WP_000103845.1.
- Water + Peptide-L-methionine + Oxidized thioredoxin ⇌ Peptide-L-methionine (R)-S-oxide + Reduced thioredoxin in the cytosol. Peptide-methionine thioredoxin-disulfide S-oxidoreductase, encoded by SAG0052_RS113735.

CoA catabolism
- N-[(R)-pantothenoyl]-L-cysteinate + ATP ⇌ N-((R)-4-Phosphopantothenoyl)-L-cysteine + ADP + proton in the cytosol. ATP:Pantothenate 4-Phosphotransferase (EC 2.7.1.33), encoded by SAG0052_RS113825.

Bile acid synthesis
- Nicotinamide adenine dinucleotide + 5beta-cholestane-3alpha,7alpha,26-triol ⇌ proton + Nicotinamide adenine dinucleotide - reduced + 3alpha,7alpha-dihydroxy-5beta-cholestan-26-al in the cytosol. Alcohol Dehydrogenase Bile Acid Biosynthesis, encoded by SAG0052_RS111580 or SAG0052_RS114340 or SAG0052_RS114335 or QOR44_RS07990.